bin.107 (ParkinsonLab/Chicken_microbiome): Transport, Mitochondrial
Organism: an organism or community that the file does not name
7 reactions.
The model file names no subsystems; reactions are grouped by the subsystem or pathway that their identifiers have in BiGG, VMH, KEGG or MetaCyc, so a group may be only a fragment of its pathway.

reaction | equation | compartment | EC | gene rule | PMID
THRt2 | H+ [extracellular space] + L-Threonine [extracellular space] <-> H+ [cytosol] + L-Threonine [cytosol] | several | - | - | -
TYRt6 | H+ [extracellular space] + L-Tyrosine [extracellular space] <-> H+ [cytosol] + L-Tyrosine [cytosol] | several | 2.A.3.1.- | - | -
PHEt6 | H+ [extracellular space] + L-Phenylalanine [extracellular space] <-> H+ [cytosol] + L-Phenylalanine [cytosol] | several | 2.A.3.1.- | - | -
SERt2 | H+ [extracellular space] + L-Serine [extracellular space] <-> H+ [cytosol] + L-Serine [cytosol] | several | 2.A.42.-.- | - | -
glycine transport in/out via proton symport | H+ [extracellular space] + Glycine [extracellular space] <-> H+ [cytosol] + Glycine [cytosol] | several | 2.A.3.1.- | - | -
L-tryptophan transport in via proton symport | H+ [extracellular space] + L-Tryptophan [extracellular space] <-> H+ [cytosol] + L-Tryptophan [cytosol] | several | 2.A.3.1.- | - | -
Lysine transporter | H+ [extracellular space] + L-Lysine [extracellular space] <-> H+ [cytosol] + L-Lysine [cytosol] | several | - | - | -